Ochrobactrum_A_rhizosphaerae_MAG_01_testmultiplegenomes (TheMEMOLab/SalmonMicrobialGenomeAtlas_SMGA): genome-scale metabolic model of an organism or community that the file does not name
File Ochrobactrum_A_rhizosphaerae_MAG_01_testmultiplegenomes.mat in the GitHub repository TheMEMOLab/SalmonMicrobialGenomeAtlas_SMGA.
Created by DEMETER, Molecular Systems Physiology group

The model has 1210 reactions, 1133 metabolites and 1068 genes. Metabolites by compartment: cytosol 1028, extracellular space 105.

Subsystems (reactions, genes):
- Transport, extracellular: 124, 238
- Exchange/demand reaction: 111, 87
- Glycerophospholipid metabolism: 103, 25
- Fatty acid synthesis: 94, 19
- Nucleotide interconversion: 63, 38
- Valine, leucine, and isoleucine metabolism: 32, 31
- Arginine and proline metabolism: 31, 40
- Lipopolysaccharide biosynthesis: 30, 11
- Cell wall biosynthesis: 29, 29
- Pentose phosphate pathway: 28, 36
- Vitamin B12 metabolism: 27, 23
- Glycolysis/gluconeogenesis: 27, 37
- Methionine and cysteine metabolism: 24, 28
- Folate metabolism: 23, 25
- Glycine, serine, alanine, and threonine metabolism: 21, 33
- Pyruvate metabolism: 20, 35
- Citric acid cycle: 19, 18
- NAD metabolism: 19, 19
- Ubiquinone and other terpenoid-quinone biosynthesis: 18, 5
- Peptide metabolism: 18, 6
- Histidine metabolism: 17, 25
- Glyoxylate and dicarboxylate metabolism: 16, 24
- Pyrimidine catabolism: 15, 13
- Terpenoid backbone biosynthesis: 15, 6
- Fatty acid oxidation: 14, 7
- Reactions with no subsystem: 14, 42
- Butanoate metabolism: 13, 16
- Fructose and mannose metabolism: 13, 13
- Purine synthesis: 12, 12
- Lysine metabolism: 11, 9
- Tryptophan metabolism: 10, 11
- CoA synthesis: 10, 7
- Alanine and aspartate metabolism: 10, 20
- Phenylalanine metabolism: 10, 19
- Purine catabolism: 9, 13
- Aminosugar metabolism: 9, 10
- Glutamate metabolism: 9, 17
- Vitamin B2 metabolism: 9, 8
- Heme synthesis: 9, 9
- Pentose and glucuronate interconversions: 8, 8
- Glutathione metabolism: 8, 14
- Urea cycle: 8, 23
- Pyrimidine synthesis: 8, 10
- Vitamin B6 metabolism: 8, 5
- Inositol phosphate metabolism: 7, 6
- Thiamine metabolism: 7, 6
- Galactose metabolism: 6, 11
- Tyrosine metabolism: 6, 16
- Propanoate metabolism: 5, 9
- Sulfur metabolism: 5, 9
- Beta-alanine metabolism: 4, 7
- Nucleotide salvage pathway: 4, 4
- Methane metabolism: 3, 2
- Biotin metabolism: 3, 3
- Cholesterol metabolism: 3, 3
- Others: 3, 4
- Nitrogen metabolism: 3, 2
- ROS detoxification: 3, 4
- Unassigned: 3, 3
- Ascorbate and aldarate metabolism: 2, 1
- Aminobenzoate degradation: 2, 3
- Nucleotide sugar metabolism: 2, 0
- Tetrahydrobiopterin metabolism: 2, 3
- Benzoate degradation: 1, 1
- Caprolactam degradation: 1, 3
- Miscellaneous: 1, 1
- Inorganic ion metabolism: 1, 4
- Geraniol degradation: 1, 1
- Oxidative phosphorylation: 1, 2
- Histone phosphorylation: 1, 3
- Carbon fixation in photosynthetic organisms: 1, 1
- Lipoate metabolism: 1, 1
- Selenoamino acid metabolism: 1, 1
- Starch and sucrose metabolism: 1, 3